One subsystem of Latilactobacillus_curvatus_ELA204029_testmultiplegenomes (TheMEMOLab/SalmonMicrobialGenomeAtlas_SMGA), a genome-scale metabolic model of Latilactobacillus curvatus: 6 reactions and 7 genes.
The model file names no subsystems; reactions are grouped by the subsystem or pathway that their identifiers have in BiGG, VMH, KEGG or MetaCyc, so a group may be only a fragment of its pathway.

1. ATP L methionine S adenosyltransferase, EC 2.5.1.6
   ATP + H2O + L-Methionine => Phosphate + H+ + Diphosphate + S-Adenosyl-L-methionine  (cytosol)
   Genes: Latilactobacillus_curvatus_ELA204029__testmultiplegenomes.RAST.CDS.310

2. S Adenosyl L homocysteine homocysteinylribohydrolase, EC 3.2.2.9
   H2O + S-Adenosyl-L-homocysteine <=> Adenine + S-Ribosyl-L-homocysteine  (cytosol)
   Genes: Latilactobacillus_curvatus_ELA204029__testmultiplegenomes.RAST.CDS.1060

3. Methylthioadenosine methylthioribohydrolase, EC 3.2.2.16, 3.2.2.9
   H2O + 5-Methylthioadenosine <=> Adenine + 5-Methylthio-D-ribose  (cytosol)
   Genes: Latilactobacillus_curvatus_ELA204029__testmultiplegenomes.RAST.CDS.1060 and Latilactobacillus_curvatus_ELA204029__testmultiplegenomes.RAST.CDS.1060

4. 3 Sulfino L alanine 4 carboxy lyase, EC 4.1.1.12
   H+ + 3-Sulfino-L-alanine <=> L-Alanine + Sulfur dioxide  (cytosol)
   Genes: Latilactobacillus_curvatus_ELA204029__testmultiplegenomes.RAST.CDS.224

5. L Cysteine 2 oxoglutarate aminotransferase, EC 2.6.1.1, 2.6.1.3
   2-Oxoglutarate + L-Cysteine <=> L-Glutamate + Mercaptopyruvate  (cytosol)
   Genes: Latilactobacillus_curvatus_ELA204029__testmultiplegenomes.RAST.CDS.1748 or Latilactobacillus_curvatus_ELA204029__testmultiplegenomes.RAST.CDS.746

6. L methionine oxidized thioredoxin S oxidoreductase, EC 1.8.4.13, 1.8.4.14
   H2O + L-Methionine + Oxidized thioredoxin <=> Reduced thioredoxin + L-Methionine Sulfoxide  (cytosol)
   Genes: Latilactobacillus_curvatus_ELA204029__testmultiplegenomes.RAST.CDS.1312 or Latilactobacillus_curvatus_ELA204029__testmultiplegenomes.RAST.CDS.1350

Subsystem: Cysteine and methionine metabolism